Lactobacillus salivarius strain An63 (Tjmoutinho/Lactobacillus): Porphyrin and chlorophyll metabolism
Organism: Ligilactobacillus salivarius
24 reactions and 2 genes.
The model file names no subsystems; reactions are grouped by the subsystem or pathway that their identifiers have in BiGG, VMH, KEGG or MetaCyc, so a group may be only a fragment of its pathway.

reaction | equation | compartment | EC | gene rule | PMID
rxn04052_c: precorrin-8X methylmutase | Cobyrinate -> 2 H+ + Cobalt-precorrin 8 | cytosol | 5.4.1.2, 5.4.99.60 | - | -
rxn02897_c: Nicotinate-nucleotide:dimethylbenzimidazole phospho-D-ribosyltransferase | Nicotinate ribonucleotide + Dimethylbenzimidazole -> H+ + Niacin + alpha-Ribazole 5'-phosphate | cytosol | 2.4.2.21 | - | -
rxn03150_c: alpha-ribazole 5-phosphate phosphatase | H2O + alpha-Ribazole 5'-phosphate -> Phosphate + alpha-Ribazole | cytosol | 3.1.3.73 | - | -
rxn03538_c: Adenosylcobalamin 5'-phosphate synthase | alpha-Ribazole + Adenosylcobinamide-GDP -> H+ + GMP + Calomide | cytosol | 2.7.8.26 | - | -
rxn00224_c: protoheme ferro-lyase (protoporphyrin-forming) | Heme + 2 H+ -> Protoporphyrin + Fe2+ | cytosol | 4.99.1.1 | - | -
rxn02304_c: Protoporphyrinogen-IX:oxygen oxidoreductase | 6 H2O + 2 Protoporphyrin -> 3 O2 + 2 ProtoporphyrinogenIX | cytosol | 1.3.3.4 | - | -
rxn02303_c: Coproporphyrinogen:oxygen oxidoreductase(decarboxylating) | 2 H2O + 2 CO2 + ProtoporphyrinogenIX -> O2 + 2 H+ + CoproporphyrinogenIII | cytosol | 1.3.3.3 | - | -
rxn02288_c: Uroporphyrinogen-III carboxy-lyase | 4 CO2 + CoproporphyrinogenIII -> 4 H+ + UroporphyrinogenIII | cytosol | 4.1.1.37 | - | -
rxn02287_c: S-Adenosyl-L-methionine:uroporphyrin-III C-methyltransferase | 2 S-Adenosyl-L-methionine + UroporphyrinogenIII -> 2 S-Adenosyl-homocysteine + H+ + Precorrin 2 | cytosol | 2.1.1.107 | - | -
rxn04048_c: cobalt-precorrin-4 methyltransferase | S-Adenosyl-homocysteine + H+ + Cobalt-precorrin 5 -> S-Adenosyl-L-methionine + Cobalt-precorrin 4 | cytosol | 2.1.1.133 | - | -
rxn04047_c: precorrin-3B C17-methyltransferase | S-Adenosyl-homocysteine + Cobalt-precorrin 4 -> S-Adenosyl-L-methionine + Cobalt-precorrin 3 | cytosol | 2.1.1.131 | - | -
rxn02774_c: S-Adenosyl-L-methionine:uroporphyrin-III C-methyltransferase | NAD + Precorrin 2 -> NADH + 2 H+ + Sirohydrochlorin | cytosol | 1.3.1.76 | - | -
rxn02056_c: S-Adenosyl-L-methionine:uroporphyrin-III C-methyltransferase | Sirohydrochlorin + Fe2+ -> 2 H+ + Siroheme | cytosol | 4.99.1.4 | - | -
rxn04050_c: precorrin-6A reductase | NADP + Cobalt-precorrin 6B -> NADPH + H+ + Cobalt-precorrin 6 | cytosol | 1.3.1.54 | - | -
rxn00056_c: Fe(II):oxygen oxidoreductase | 2 H2O + 4 fe3 -> O2 + 4 H+ + 4 Fe2+ | cytosol | 1.16.3.1 | - | -
rxn04045_c: sirohydrochlorin cobalt-lyase | 2 H+ + Cobalt-precorrin 2 -> Co2+ + Sirohydrochlorin | cytosol | 4.99.1.3 | - | -
rxn05029_c: ATP:cobinamide Cobeta-adenosyltransferase | ATP + H+ + Cobinamide -> Triphosphate + Adenosyl cobinamide | cytosol | 2.5.1.17 | - | -
rxn03535_c: ATP:cob(I)yrinic acid-a,c-diamide Cobeta-adenosyltransferase | Triphosphate + Adenosyl cobyrinate diamide -> ATP + H+ + Cob(I)yrinate diamide | cytosol | 2.5.1.17 | - | -
rxn03536_c: Adenosyl cobinamide kinase | ATP + Adenosyl cobinamide -> ADP + H+ + Adenosyl cobinamide phosphate | cytosol | 2.7.1.156 | - | -
rxn03537_c: Adenosyl cobinamide phosphate guanyltransferase | GTP + Adenosyl cobinamide phosphate -> PPi + H+ + Adenosylcobinamide-GDP | cytosol | 2.7.7.62 | - | -
rxn03541_c: adenosylcobinamide amidohydrolase | H2O + Adenosyl cobinamide -> 1-Aminopropan-2-ol + Adenosylcobyric acid | cytosol | 3.5.1.90 | - | -
rxn03540_c: adenosylcobyric acid synthase (glutamine-hydrolysing) | 4 ADP + 4 Phosphate + 4 L-Glutamate + 4 H+ + Adenosylcobyric acid -> 4 H2O + 4 ATP + 4 L-Glutamine + Adenosyl cobyrinate diamide | cytosol | 6.3.5.10 | - | -
rxn06979_c: cobyrinate:L-glutamine amido-ligase (ADP-forming) | 2 H2O + 2 ATP + 2 L-Glutamine + Cobyrinate <-> 2 ADP + 2 Phosphate + 2 L-Glutamate + 2 H+ + Cob(II)yrinate diamide | cytosol | 6.3.5.11 | 1624__SBML_DOTLSBML_DOT__peg_._647 | -
rxn06937_c: L-Glutamate:tRNA(Glu) ligase (AMP-forming) | ATP + L-Glutamate + tRNA-Glu -> PPi + AMP + H+ + L-Glutamyl-tRNA-Glu | cytosol | 6.1.1.17, 6.1.1.24 | 1624__SBML_DOTLSBML_DOT__peg_._851 | -